De Novo Triacylglycerol Biosynthesis TG(16:0/22:2(13Z,16Z)/18:4(6Z,9Z,12Z,15Z)) (SMP0018040, PW018915)

Organism: Homo sapiens
Category: Metabolite Pathway / Metabolic

Description:
A triglyceride (TG, triacylglycerol, TAG, or triacylglyceride) is an ester derived from glycerol and three fatty acids. Triglycerides are the main constituents of body fat in humans and other animals, as well as vegetable fat. They are also present in the blood to enable the bidirectional transference of adipose fat and blood glucose from the liver, and are a major component of human skin oils. (Wikipedia) De novo biosynthesis of triglycerides is also known as the phosphatidic acid pathway, and it is mainly associated with the liver and adipose tissue. All membrane-localized enzymes are coloured dark green in the image. First, dihydroxyacetone phosphate (or glycerone phosphate) from glycolysis is used by the cytosolic enzyme glycerol-3-phosphate dehydrogenase [NAD(+)] to synthesize sn-glycerol 3-phosphate. Second, the mitochondrial outer membrane enzyme glycerol-3-phosphate acyltransferase esterifies an acyl-group to the sn-1 position of sn-glycerol 3-phosphate to form 1-acyl-sn-glycerol 3-phosphate (lysophosphatidic acid or LPA). The next three steps are localized to the endoplasmic reticulum membrane. The enzyme 1-acyl-sn-glycerol-3-phosphate acyltransferase converts LPA into phosphatidic acid (1,2-diacyl-sn-glycerol 3-phosphate) by esterifying an acyl-group to the sn-2 position of the glycerol backbone. Next, magnesium-dependent phosphatidate phosphatase catalyzes the conversion of phosphatidic acid into diacylglycerol. Last, the enzyme diacylglycerol O-acyltransferase synthesizes triacylglycerol from diacylglycerol and a fatty acyl-CoA.

Proteins:
Glycerol-3-phosphate acyltransferase 1, mitochondrial (GPAM, Q9HCL2); Glycerol-3-phosphate dehydrogenase [NAD(+)], cytoplasmic (GPD1, P21695); 1-acyl-sn-glycerol-3-phosphate acyltransferase alpha (AGPAT1, Q99943); Diacylglycerol O-acyltransferase 1 (DGAT1, O75907); Phosphatidate phosphatase LPIN1 (LPIN1, Q14693)

Metabolites:
Coenzyme A; DG(16:0/22:2(13Z,16Z)/0:0); Dihydroxyacetone phosphate; Docosadienoyl-CoA; Glycerol 3-phosphate; Hydrogen Ion; LPA(16:0/0:0); NAD; NADH; PA(16:0/22:2(13Z,16Z)); Palmityl-CoA; Phosphate; Stearidonoyl-CoA; TG(16:0/22:2(13Z,16Z)/18:4(6Z,9Z,12Z,15Z)); Water

Reactions and transport:
1. NADH + Dihydroxyacetone phosphate + Hydrogen Ion => NAD + Glycerol 3-phosphate; enzyme: Glycerol-3-phosphate dehydrogenase [NAD(+)], cytoplasmic (GPD1)
2. Palmityl-CoA + Glycerol 3-phosphate => Coenzyme A + LPA(16:0/0:0); enzyme: Glycerol-3-phosphate acyltransferase 1, mitochondrial (GPAM)
3. LPA(16:0/0:0) + Docosadienoyl-CoA => Coenzyme A + PA(16:0/22:2(13Z,16Z)); enzyme: 1-acyl-sn-glycerol-3-phosphate acyltransferase alpha (AGPAT1)
4. PA(16:0/22:2(13Z,16Z)) + Water => DG(16:0/22:2(13Z,16Z)/0:0) + Phosphate; enzyme: Phosphatidate phosphatase LPIN1 (LPIN1)
5. DG(16:0/22:2(13Z,16Z)/0:0) + Stearidonoyl-CoA => Coenzyme A + TG(16:0/22:2(13Z,16Z)/18:4(6Z,9Z,12Z,15Z)); enzyme: Diacylglycerol O-acyltransferase 1 (DGAT1)

Linked pathways:
Glycolysis via Dihydroxyacetone phosphate

References:
PMID 18238778, PMID 21873652, PMID 16214399, PMID 8944226, PMID 24549054, PMID 7772607, PMID 14702039, PMID 17974005